Path2Models BMID000000141744: Xylene degradation
Organism: Desulfarculus baarsii (strain ATCC 33931 / DSM 2075 / VKM B-1802 / 2st14)
3 reactions and 1 gene.
The model assigns no subsystems; reactions are grouped by the KEGG pathway of their KEGG reaction, so a group may be only a fragment of its pathway. Arrows are two-way because the pipeline did not curate directions.

reaction | equation | compartment | EC | gene rule | PMID
MNXR353_i: acetaldehyde:NAD+ oxidoreductase (CoA-acetylating) | H(+) + NADH(2-) + acetyl-CoA(4-) ⇌ CoA + acetaldehyde + NAD(+) | intracellular | 1.2.1.10 | MetaCyc_GH2J_1281_MONOMER | -
MNXR55808_i: R05297 | 2-Hydroxy-cis-hex-2,4-dienoate + H2O ⇌ 4-hydroxy-2-oxohexanoate | intracellular | 4.2.1.132, 4.2.1.80 | - | -
MNXR2998_i: R05298 | pyruvate + propanal ⇌ 4-hydroxy-2-oxohexanoate | intracellular | 4.1.3.-, 4.1.3.39 | - | -